One subsystem of output_pathwaytools_ec042 (PaulineGHG/aucomana), a genome-scale metabolic model of an organism or community that the file does not name: 3 reactions and 4 genes.

reaction | equation | compartment | EC | gene rule | PMID
Sulfate adenylyltransferase | H+ + ATP + sulfate <=> adenosine 5'-phosphosulfate + diphosphate | cytosol | - | (EC042_2945) or (EC042_2946) | -
adenosine 5-phosphosulfate kinase | adenosine 5'-phosphosulfate + ATP => H+ + 3'-phosphoadenylyl-sulfate + ADP | cytosol | - | EC042_2944 | -
phosphoadenosine phosphosulfate reductase | 3'-phosphoadenylyl-sulfate + a reduced thioredoxin => adenosine 3',5'-bisphosphate + an oxidized thioredoxin + sulfite + 2 H+ | cytosol | - | EC042_2957 | -

Subsystem: PWY1ZNC-1